SRR9222173.asm1 (Gibbons-Lab/2021_microbiome_course_data): Transport, extracellular
Organism: an organism or community that the file does not name
43 reactions and 28 genes.
The model file names no subsystems; reactions are grouped by the subsystem or pathway that their identifiers have in BiGG, VMH, KEGG or MetaCyc, so a group may be only a fragment of its pathway.

1. L arabinitol transport via passive diffusion
   L Arabinitol [extracellular space] ⇌ L Arabinitol [cytosol]

2. Acetaldehyde reversible transport
   Acetaldehyde [extracellular space] ⇌ Acetaldehyde [cytosol]
   Genes: none (spontaneous)

3. Transport of N-Acetyl-L-Glutamate, Diffusion
   N-Acetyl-L-glutamate [cytosol] ⇌ N-Acetyl-L-glutamate [extracellular space]

4. L alanine reversible transport via proton symport
   L-Alanine [extracellular space] + H+ [extracellular space] → L-Alanine [cytosol] + H+ [cytosol]
   Genes: k141_39_27

5. Alanine-Sodium symporter
   L-Alanine [extracellular space] + Sodium [extracellular space] → L-Alanine [cytosol] + Sodium [cytosol]
   Genes: k141_39_22 or k141_39_27 or k141_82_383

6. L arganine reversible transport via proton symport
   L-Arginine [extracellular space] + H+ [extracellular space] → L-Arginine [cytosol] + H+ [cytosol]
   Genes: k141_82_383

7. ARGtiDF
   L-Arginine [extracellular space] ⇌ L-Arginine [cytosol]
   Genes: k141_82_383

8. L-asparagine transport in via sodium symport
   L-Asparagine [extracellular space] + Sodium [extracellular space] → L-Asparagine [cytosol] + Sodium [cytosol]
   Genes: k141_39_22

9. CAATPS
   ATP [cytosol] + 2 Calcium [cytosol] + H2O [cytosol] → ADP [cytosol] + 2 Calcium [extracellular space] + H+ [extracellular space] + Phosphate [cytosol]
   Genes: k141_77_194

10. CO2 transporter via diffusion
   CO2 [extracellular space] ⇌ CO2 [cytosol]
   Genes: k141_84_19 (can also be spontaneous)

11. Cytidine transport in via sodium symport
   Cytidine [extracellular space] + Sodium [extracellular space] → Cytidine [cytosol] + Sodium [cytosol]
   Genes: k141_84_9

12. Deoxyadenosine transport in via proton symport
   Deoxyadenosine [extracellular space] + H+ [extracellular space] → Deoxyadenosine [cytosol] + H+ [cytosol]
   Genes: k141_84_9

13. Deoxycytidine transport in via proton symport
   Deoxycytidine [extracellular space] + H+ [extracellular space] → Deoxycytidine [cytosol] + H+ [cytosol]
   Genes: k141_84_9

14. Deoxyribose transport via ABC system
   ATP [cytosol] + Deoxyribose [extracellular space] + H2O [cytosol] → ADP [cytosol] + Deoxyribose [cytosol] + H+ [cytosol] + Phosphate [cytosol]
   Genes: k141_77_339

15. Deoxyuridine transport in via proton symport
   Deoxyuridine [extracellular space] + H+ [extracellular space] → Deoxyuridine [cytosol] + H+ [cytosol]
   Genes: k141_84_9

16. Iron  II  transport
   Fe2+ [extracellular space] → Fe2+ [cytosol]
   Genes: k141_17_99 or k141_26_41 or k141_82_431 or k141_82_543 or k141_83_29

17. D-glucose transport in via proton symport
   D-Glucose [extracellular space] + H+ [extracellular space] → D-Glucose [cytosol] + H+ [cytosol]
   Genes: k141_17_121

18. Glyceraldehyde facilitated diffusion
   D-Glyceraldehyde [extracellular space] ⇌ D-Glyceraldehyde [cytosol]
   Genes: k141_84_19

19. Glycerol transport via channel
   Glycerol [cytosol] ⇌ Glycerol [extracellular space]
   Genes: k141_84_19

20. Glycine reversible transport via proton symport
   Glycine [extracellular space] + H+ [extracellular space] → Glycine [cytosol] + H+ [cytosol]
   Genes: k141_39_27

21. Glycine transport via sodium symport
   Glycine [extracellular space] + Sodium [extracellular space] → Glycine [cytosol] + Sodium [cytosol]
   Genes: k141_39_22

22. Guanine transport
   Guanine [extracellular space] ⇌ Guanine [cytosol]
   Genes: k141_83_39

23. H2O transport via diffusion
   H2O [extracellular space] ⇌ H2O [cytosol]
   Genes: k141_84_19 (can also be spontaneous)

24. Potassium reversible transport  via proton symport
   H+ [extracellular space] + Potassium [extracellular space] → H+ [cytosol] + Potassium [cytosol]
   Genes: k141_82_94

25. Lactose transport via proton symport
   H+ [extracellular space] + Lactose [extracellular space] → H+ [cytosol] + Lactose [cytosol]

26. LYStiDF
   L-Lysine [extracellular space] ⇌ L-Lysine [cytosol]
   Genes: k141_82_383

27. D mannose transport in via proton symport
   H+ [extracellular space] + D-Mannose [extracellular space] → H+ [cytosol] + D-Mannose [cytosol]
   Genes: k141_82_98

28. Nicotinic acid transport
   Nicotinate [extracellular space] ⇌ Nicotinate [cytosol]

29. Sodium proton antiporter  HNA is 11
   H+ [extracellular space] + Sodium [cytosol] → H+ [cytosol] + Sodium [extracellular space]
   Genes: k141_13_23 or k141_23_13 or k141_27_34 or k141_76_18 or k141_76_19 or k141_82_175

30. NO transport (diffusion)
   Nitric oxide [extracellular space] ⇌ Nitric oxide [cytosol]

31. Octadecenoate  n C181  transport in via uniport
   Octadecenoate (n-C18:1) [extracellular space] ⇌ Octadecenoate (n-C18:1) [cytosol]

32. Ornithine transport via diffusion
   Ornithine [extracellular space] ⇌ Ornithine [cytosol]
   Genes: k141_82_383

33. Heme transport
   Protoheme [extracellular space] ⇌ Protoheme [cytosol]

34. Phosphate reversible transport via symport
   H+ [extracellular space] + Phosphate [extracellular space] → H+ [cytosol] + Phosphate [cytosol]
   Genes: k141_48_107 or k141_83_4

35. L proline reversible transport via proton symport
   H+ [extracellular space] + L-Proline [extracellular space] → H+ [cytosol] + L-Proline [cytosol]
   Genes: k141_24_58

36. Spermidine transport in via proton antiport
   H+ [extracellular space] + Spermidine [cytosol] → H+ [cytosol] + Spermidine [extracellular space]

37. Succinate transport via proton symport
   H+ [extracellular space] + Succinate [extracellular space] → H+ [cytosol] + Succinate [cytosol]
   Genes: k141_77_418

38. Thymidine transport in via sodium symport
   Sodium [extracellular space] + Thymidine [extracellular space] → Sodium [cytosol] + Thymidine [cytosol]
   Genes: k141_84_9

39. Thymine reversible transport via facilated diffusion
   Thymine [extracellular space] ⇌ Thymine [cytosol]
   Genes: k141_83_39

40. Uracil transport via facilated diffusion
   Uracil [extracellular space] ⇌ Uracil [cytosol]
   Genes: k141_83_39

41. Urea transport via facilitate diffusion
   Urea [extracellular space] ⇌ Urea [cytosol]
   Genes: k141_84_19

42. Uridine transport in via proton symport
   H+ [extracellular space] + Uridine [extracellular space] → H+ [cytosol] + Uridine [cytosol]
   Genes: k141_84_9

43. D xylose reversible transport
   D-Xylose [extracellular space] ⇌ D-Xylose [cytosol]
   Genes: k141_17_76 or k141_65_13

Genes: k141_39_27, k141_39_22, k141_82_383, k141_77_194, k141_84_19, k141_84_9, k141_77_339, k141_17_99, k141_26_41, k141_82_431, k141_82_543, k141_83_29, k141_17_121, k141_83_39, k141_82_94, k141_82_98, k141_13_23, k141_23_13, k141_27_34, k141_76_18, k141_76_19, k141_82_175, k141_48_107, k141_83_4, k141_24_58, k141_77_418, k141_17_76, k141_65_13